ME_matrix_GlcAer_WT (opencobra/cobratoolbox): Reactions with no subsystem (part 163 of 494)
Organism: an organism or community that the file does not name
61636 reactions.

- 2240 EF-G.GTP + 176 EF-Tu.GTP.ala1-tRNA + 72 EF-Tu.GTP.ala2-tRNA + 112 EF-Tu.GTP.arg1-tRNA + 8 EF-Tu.GTP.argX-tRNA + 80 EF-Tu.GTP.asn1-tRNA + 160 EF-Tu.GTP.asp1-tRNA + 8 EF-Tu.GTP.cysT-tRNA + 40 EF-Tu.GTP.gln1-tRNA + 8 EF-Tu.GTP.gln2-tRNA + 192 EF-Tu.GTP.glu1-tRNA + 120 EF-Tu.GTP.gly1-tRNA + 56 EF-Tu.GTP.glyT-tRNA + 8 EF-Tu.GTP.glyU-tRNA + 56 EF-Tu.GTP.hisR-tRNA + 104 EF-Tu.GTP.ile1-tRNA + 8 EF-Tu.GTP.ile2-tRNA + 104 EF-Tu.GTP.leu1-tRNA + 16 EF-Tu.GTP.leu2-tRNA + 48 EF-Tu.GTP.leuU-tRNA + 8 EF-Tu.GTP.leuW-tRNA + 48 EF-Tu.GTP.leuZ-tRNA + 56 EF-Tu.GTP.lys1-tRNA + 32 EF-Tu.GTP.met1-tRNA + 88 EF-Tu.GTP.phe1-tRNA + 72 EF-Tu.GTP.pro1-tRNA + 24 EF-Tu.GTP.pro2-tRNA + 16 EF-Tu.GTP.proL-tRNA + 40 EF-Tu.GTP.proM-tRNA + 16 EF-Tu.GTP.ser1-tRNA + 16 EF-Tu.GTP.ser2-tRNA + 16 EF-Tu.GTP.ser3-tRNA + 8 EF-Tu.GTP.serT-tRNA + 32 EF-Tu.GTP.serV-tRNA + 24 EF-Tu.GTP.thr1-tRNA + 8 EF-Tu.GTP.thr2-tRNA + 56 EF-Tu.GTP.thr3-tRNA + 8 EF-Tu.GTP.thrU-tRNA + 64 EF-Tu.GTP.trpT-tRNA + 32 EF-Tu.GTP.tyr1-tRNA + 128 EF-Tu.GTP.val1-tRNA + 24 EF-Tu.GTP.val2-tRNA + 48 EF-Tu.GTP.val3-tRNA + 11200 mg2 + rib_ini_b2521_8 -> rib_70_elo1_b2521_8_cplx. tl_elo_b2521_8_rib1, no gene assigned.
- 2232 H2O + rib_70_elo1_b2521_8_cplx -> 2232 EF-G.GDP + 2232 EF-Tu.GDP + 176 ala1_tRNA + 72 ala2_tRNA + 112 arg1_tRNA + 8 argX_tRNA + 80 asn1_tRNA + 160 asp1_tRNA + 8 cysT_tRNA + 8 fmet_tRNA + 40 gln1_tRNA + 8 gln2_tRNA + 192 glu1_tRNA + 120 gly1_tRNA + 56 glyT_tRNA + 8 glyU_tRNA + 4464 H+ + 56 hisR_tRNA + 104 ile1_tRNA + 8 ile2_tRNA + 104 leu1_tRNA + 16 leu2_tRNA + 48 leuU_tRNA + 8 leuW_tRNA + 48 leuZ_tRNA + 48 lys1_tRNA + 32 met1_tRNA + 11200 mg2 + 88 phe1_tRNA + 4464 Phosphate + 72 pro1_tRNA + 24 pro2_tRNA + 16 proL_tRNA + 40 proM_tRNA + rib_70_elo2_b2521_8_cplx + 16 ser1_tRNA + 16 ser2_tRNA + 16 ser3_tRNA + 8 serT_tRNA + 32 serV_tRNA + 24 thr1_tRNA + 8 thr2_tRNA + 56 thr3_tRNA + 8 thrU_tRNA + 64 trpT_tRNA + 32 tyr1_tRNA + 128 val1_tRNA + 24 val2_tRNA + 48 val3_tRNA. tl_elo_b2521_8_rib2, no gene assigned.
- 5112 EF-G.GTP + 552 EF-Tu.GTP.ala1-tRNA + 120 EF-Tu.GTP.ala2-tRNA + 264 EF-Tu.GTP.arg1-tRNA + 12 EF-Tu.GTP.argX-tRNA + 228 EF-Tu.GTP.asn1-tRNA + 372 EF-Tu.GTP.asp1-tRNA + 60 EF-Tu.GTP.cysT-tRNA + 132 EF-Tu.GTP.gln1-tRNA + 60 EF-Tu.GTP.gln2-tRNA + 228 EF-Tu.GTP.glu1-tRNA + 348 EF-Tu.GTP.gly1-tRNA + 72 EF-Tu.GTP.glyT-tRNA + 72 EF-Tu.GTP.glyU-tRNA + 84 EF-Tu.GTP.hisR-tRNA + 252 EF-Tu.GTP.ile1-tRNA + 12 EF-Tu.GTP.ile2-tRNA + 384 EF-Tu.GTP.leu1-tRNA + 48 EF-Tu.GTP.leu2-tRNA + 60 EF-Tu.GTP.leuU-tRNA + 24 EF-Tu.GTP.leuZ-tRNA + 240 EF-Tu.GTP.lys1-tRNA + 96 EF-Tu.GTP.met1-tRNA + 156 EF-Tu.GTP.phe1-tRNA + 120 EF-Tu.GTP.pro1-tRNA + 12 EF-Tu.GTP.pro2-tRNA + 36 EF-Tu.GTP.proM-tRNA + 12 EF-Tu.GTP.ser1-tRNA + 48 EF-Tu.GTP.ser2-tRNA + 60 EF-Tu.GTP.ser3-tRNA + 12 EF-Tu.GTP.serT-tRNA + 132 EF-Tu.GTP.serV-tRNA + 120 EF-Tu.GTP.thr1-tRNA + 96 EF-Tu.GTP.thr2-tRNA + 84 EF-Tu.GTP.thr3-tRNA + 24 EF-Tu.GTP.thrU-tRNA + 108 EF-Tu.GTP.trpT-tRNA + 144 EF-Tu.GTP.tyr1-tRNA + 132 EF-Tu.GTP.val1-tRNA + 24 EF-Tu.GTP.val2-tRNA + 72 EF-Tu.GTP.val3-tRNA + 25560 mg2 + rib_ini_b2523_12 -> rib_70_elo1_b2523_12_cplx. tl_elo_b2523_12_rib1, no gene assigned.
- 5100 H2O + rib_70_elo1_b2523_12_cplx -> 5100 EF-G.GDP + 5100 EF-Tu.GDP + 540 ala1_tRNA + 120 ala2_tRNA + 264 arg1_tRNA + 12 argX_tRNA + 228 asn1_tRNA + 372 asp1_tRNA + 60 cysT_tRNA + 12 fmet_tRNA + 132 gln1_tRNA + 60 gln2_tRNA + 228 glu1_tRNA + 348 gly1_tRNA + 72 glyT_tRNA + 72 glyU_tRNA + 10200 H+ + 84 hisR_tRNA + 252 ile1_tRNA + 12 ile2_tRNA + 384 leu1_tRNA + 48 leu2_tRNA + 60 leuU_tRNA + 24 leuZ_tRNA + 240 lys1_tRNA + 96 met1_tRNA + 25560 mg2 + 156 phe1_tRNA + 10200 Phosphate + 120 pro1_tRNA + 12 pro2_tRNA + 36 proM_tRNA + rib_70_elo2_b2523_12_cplx + 12 ser1_tRNA + 48 ser2_tRNA + 60 ser3_tRNA + 12 serT_tRNA + 132 serV_tRNA + 120 thr1_tRNA + 96 thr2_tRNA + 84 thr3_tRNA + 24 thrU_tRNA + 108 trpT_tRNA + 144 tyr1_tRNA + 132 val1_tRNA + 24 val2_tRNA + 72 val3_tRNA. tl_elo_b2523_12_rib2, no gene assigned.
- 426 EF-G.GTP + 46 EF-Tu.GTP.ala1-tRNA + 10 EF-Tu.GTP.ala2-tRNA + 22 EF-Tu.GTP.arg1-tRNA + EF-Tu.GTP.argX-tRNA + 19 EF-Tu.GTP.asn1-tRNA + 31 EF-Tu.GTP.asp1-tRNA + 5 EF-Tu.GTP.cysT-tRNA + 11 EF-Tu.GTP.gln1-tRNA + 5 EF-Tu.GTP.gln2-tRNA + 19 EF-Tu.GTP.glu1-tRNA + 29 EF-Tu.GTP.gly1-tRNA + 6 EF-Tu.GTP.glyT-tRNA + 6 EF-Tu.GTP.glyU-tRNA + 7 EF-Tu.GTP.hisR-tRNA + 21 EF-Tu.GTP.ile1-tRNA + EF-Tu.GTP.ile2-tRNA + 32 EF-Tu.GTP.leu1-tRNA + 4 EF-Tu.GTP.leu2-tRNA + 5 EF-Tu.GTP.leuU-tRNA + 2 EF-Tu.GTP.leuZ-tRNA + 20 EF-Tu.GTP.lys1-tRNA + 8 EF-Tu.GTP.met1-tRNA + 13 EF-Tu.GTP.phe1-tRNA + 10 EF-Tu.GTP.pro1-tRNA + EF-Tu.GTP.pro2-tRNA + 3 EF-Tu.GTP.proM-tRNA + EF-Tu.GTP.ser1-tRNA + 4 EF-Tu.GTP.ser2-tRNA + 5 EF-Tu.GTP.ser3-tRNA + EF-Tu.GTP.serT-tRNA + 11 EF-Tu.GTP.serV-tRNA + 10 EF-Tu.GTP.thr1-tRNA + 8 EF-Tu.GTP.thr2-tRNA + 7 EF-Tu.GTP.thr3-tRNA + 2 EF-Tu.GTP.thrU-tRNA + 9 EF-Tu.GTP.trpT-tRNA + 12 EF-Tu.GTP.tyr1-tRNA + 11 EF-Tu.GTP.val1-tRNA + 2 EF-Tu.GTP.val2-tRNA + 6 EF-Tu.GTP.val3-tRNA + 2130 mg2 + rib_ini_b2523_1 -> rib_70_elo1_b2523_1_cplx. tl_elo_b2523_1_rib1, no gene assigned.
- 425 H2O + rib_70_elo1_b2523_1_cplx -> 425 EF-G.GDP + 425 EF-Tu.GDP + 45 ala1_tRNA + 10 ala2_tRNA + 22 arg1_tRNA + argX_tRNA + 19 asn1_tRNA + 31 asp1_tRNA + 5 cysT_tRNA + fmet_tRNA + 11 gln1_tRNA + 5 gln2_tRNA + 19 glu1_tRNA + 29 gly1_tRNA + 6 glyT_tRNA + 6 glyU_tRNA + 850 H+ + 7 hisR_tRNA + 21 ile1_tRNA + ile2_tRNA + 32 leu1_tRNA + 4 leu2_tRNA + 5 leuU_tRNA + 2 leuZ_tRNA + 20 lys1_tRNA + 8 met1_tRNA + 2130 mg2 + 13 phe1_tRNA + 850 Phosphate + 10 pro1_tRNA + pro2_tRNA + 3 proM_tRNA + rib_70_elo2_b2523_1_cplx + ser1_tRNA + 4 ser2_tRNA + 5 ser3_tRNA + serT_tRNA + 11 serV_tRNA + 10 thr1_tRNA + 8 thr2_tRNA + 7 thr3_tRNA + 2 thrU_tRNA + 9 trpT_tRNA + 12 tyr1_tRNA + 11 val1_tRNA + 2 val2_tRNA + 6 val3_tRNA. tl_elo_b2523_1_rib2, no gene assigned.
- 10650 EF-G.GTP + 1150 EF-Tu.GTP.ala1-tRNA + 250 EF-Tu.GTP.ala2-tRNA + 550 EF-Tu.GTP.arg1-tRNA + 25 EF-Tu.GTP.argX-tRNA + 475 EF-Tu.GTP.asn1-tRNA + 775 EF-Tu.GTP.asp1-tRNA + 125 EF-Tu.GTP.cysT-tRNA + 275 EF-Tu.GTP.gln1-tRNA + 125 EF-Tu.GTP.gln2-tRNA + 475 EF-Tu.GTP.glu1-tRNA + 725 EF-Tu.GTP.gly1-tRNA + 150 EF-Tu.GTP.glyT-tRNA + 150 EF-Tu.GTP.glyU-tRNA + 175 EF-Tu.GTP.hisR-tRNA + 525 EF-Tu.GTP.ile1-tRNA + 25 EF-Tu.GTP.ile2-tRNA + 800 EF-Tu.GTP.leu1-tRNA + 100 EF-Tu.GTP.leu2-tRNA + 125 EF-Tu.GTP.leuU-tRNA + 50 EF-Tu.GTP.leuZ-tRNA + 500 EF-Tu.GTP.lys1-tRNA + 200 EF-Tu.GTP.met1-tRNA + 325 EF-Tu.GTP.phe1-tRNA + 250 EF-Tu.GTP.pro1-tRNA + 25 EF-Tu.GTP.pro2-tRNA + 75 EF-Tu.GTP.proM-tRNA + 25 EF-Tu.GTP.ser1-tRNA + 100 EF-Tu.GTP.ser2-tRNA + 125 EF-Tu.GTP.ser3-tRNA + 25 EF-Tu.GTP.serT-tRNA + 275 EF-Tu.GTP.serV-tRNA + 250 EF-Tu.GTP.thr1-tRNA + 200 EF-Tu.GTP.thr2-tRNA + 175 EF-Tu.GTP.thr3-tRNA + 50 EF-Tu.GTP.thrU-tRNA + 225 EF-Tu.GTP.trpT-tRNA + 300 EF-Tu.GTP.tyr1-tRNA + 275 EF-Tu.GTP.val1-tRNA + 50 EF-Tu.GTP.val2-tRNA + 150 EF-Tu.GTP.val3-tRNA + 53250 mg2 + rib_ini_b2523_25 -> rib_70_elo1_b2523_25_cplx. tl_elo_b2523_25_rib1, no gene assigned.
- 10625 H2O + rib_70_elo1_b2523_25_cplx -> 10625 EF-G.GDP + 10625 EF-Tu.GDP + 1125 ala1_tRNA + 250 ala2_tRNA + 550 arg1_tRNA + 25 argX_tRNA + 475 asn1_tRNA + 775 asp1_tRNA + 125 cysT_tRNA + 25 fmet_tRNA + 275 gln1_tRNA + 125 gln2_tRNA + 475 glu1_tRNA + 725 gly1_tRNA + 150 glyT_tRNA + 150 glyU_tRNA + 21250 H+ + 175 hisR_tRNA + 525 ile1_tRNA + 25 ile2_tRNA + 800 leu1_tRNA + 100 leu2_tRNA + 125 leuU_tRNA + 50 leuZ_tRNA + 500 lys1_tRNA + 200 met1_tRNA + 53250 mg2 + 325 phe1_tRNA + 21250 Phosphate + 250 pro1_tRNA + 25 pro2_tRNA + 75 proM_tRNA + rib_70_elo2_b2523_25_cplx + 25 ser1_tRNA + 100 ser2_tRNA + 125 ser3_tRNA + 25 serT_tRNA + 275 serV_tRNA + 250 thr1_tRNA + 200 thr2_tRNA + 175 thr3_tRNA + 50 thrU_tRNA + 225 trpT_tRNA + 300 tyr1_tRNA + 275 val1_tRNA + 50 val2_tRNA + 150 val3_tRNA. tl_elo_b2523_25_rib2, no gene assigned.
- 106 EF-G.GTP + 5 EF-Tu.GTP.ala1-tRNA + 3 EF-Tu.GTP.arg1-tRNA + EF-Tu.GTP.argU-tRNA + 5 EF-Tu.GTP.asn1-tRNA + 8 EF-Tu.GTP.asp1-tRNA + 3 EF-Tu.GTP.cysT-tRNA + EF-Tu.GTP.gln1-tRNA + EF-Tu.GTP.gln2-tRNA + 8 EF-Tu.GTP.glu1-tRNA + 10 EF-Tu.GTP.gly1-tRNA + 3 EF-Tu.GTP.glyU-tRNA + EF-Tu.GTP.hisR-tRNA + 2 EF-Tu.GTP.ile1-tRNA + 9 EF-Tu.GTP.leu1-tRNA + 7 EF-Tu.GTP.lys1-tRNA + EF-Tu.GTP.met1-tRNA + 9 EF-Tu.GTP.phe1-tRNA + 3 EF-Tu.GTP.pro1-tRNA + EF-Tu.GTP.ser1-tRNA + EF-Tu.GTP.ser3-tRNA + EF-Tu.GTP.serT-tRNA + 4 EF-Tu.GTP.serV-tRNA + 3 EF-Tu.GTP.thr1-tRNA + 2 EF-Tu.GTP.thr3-tRNA + EF-Tu.GTP.thrU-tRNA + EF-Tu.GTP.tyr1-tRNA + 7 EF-Tu.GTP.val1-tRNA + 3 EF-Tu.GTP.val2-tRNA + 2 EF-Tu.GTP.val3-tRNA + 530 mg2 + rib_ini_b2528_1 -> rib_70_elo1_b2528_1_cplx. tl_elo_b2528_1_rib1, no gene assigned.
- 105 H2O + rib_70_elo1_b2528_1_cplx -> 105 EF-G.GDP + 105 EF-Tu.GDP + 5 ala1_tRNA + 3 arg1_tRNA + argU_tRNA + 5 asn1_tRNA + 8 asp1_tRNA + 3 cysT_tRNA + fmet_tRNA + gln1_tRNA + gln2_tRNA + 8 glu1_tRNA + 10 gly1_tRNA + 3 glyU_tRNA + 210 H+ + hisR_tRNA + 2 ile1_tRNA + 9 leu1_tRNA + 7 lys1_tRNA + met1_tRNA + 530 mg2 + 9 phe1_tRNA + 210 Phosphate + 3 pro1_tRNA + rib_70_elo2_b2528_1_cplx + ser1_tRNA + ser3_tRNA + serT_tRNA + 4 serV_tRNA + 3 thr1_tRNA + 2 thr3_tRNA + thrU_tRNA + tyr1_tRNA + 7 val1_tRNA + 3 val2_tRNA + val3_tRNA. tl_elo_b2528_1_rib2, no gene assigned.
- 318 EF-G.GTP + 15 EF-Tu.GTP.ala1-tRNA + 9 EF-Tu.GTP.arg1-tRNA + 3 EF-Tu.GTP.argU-tRNA + 15 EF-Tu.GTP.asn1-tRNA + 24 EF-Tu.GTP.asp1-tRNA + 9 EF-Tu.GTP.cysT-tRNA + 3 EF-Tu.GTP.gln1-tRNA + 3 EF-Tu.GTP.gln2-tRNA + 24 EF-Tu.GTP.glu1-tRNA + 30 EF-Tu.GTP.gly1-tRNA + 9 EF-Tu.GTP.glyU-tRNA + 3 EF-Tu.GTP.hisR-tRNA + 6 EF-Tu.GTP.ile1-tRNA + 27 EF-Tu.GTP.leu1-tRNA + 21 EF-Tu.GTP.lys1-tRNA + 3 EF-Tu.GTP.met1-tRNA + 27 EF-Tu.GTP.phe1-tRNA + 9 EF-Tu.GTP.pro1-tRNA + 3 EF-Tu.GTP.ser1-tRNA + 3 EF-Tu.GTP.ser3-tRNA + 3 EF-Tu.GTP.serT-tRNA + 12 EF-Tu.GTP.serV-tRNA + 9 EF-Tu.GTP.thr1-tRNA + 6 EF-Tu.GTP.thr3-tRNA + 3 EF-Tu.GTP.thrU-tRNA + 3 EF-Tu.GTP.tyr1-tRNA + 21 EF-Tu.GTP.val1-tRNA + 9 EF-Tu.GTP.val2-tRNA + 6 EF-Tu.GTP.val3-tRNA + 1590 mg2 + rib_ini_b2528_3 -> rib_70_elo1_b2528_3_cplx. tl_elo_b2528_3_rib1, no gene assigned.
- 315 H2O + rib_70_elo1_b2528_3_cplx -> 315 EF-G.GDP + 315 EF-Tu.GDP + 15 ala1_tRNA + 9 arg1_tRNA + 3 argU_tRNA + 15 asn1_tRNA + 24 asp1_tRNA + 9 cysT_tRNA + 3 fmet_tRNA + 3 gln1_tRNA + 3 gln2_tRNA + 24 glu1_tRNA + 30 gly1_tRNA + 9 glyU_tRNA + 630 H+ + 3 hisR_tRNA + 6 ile1_tRNA + 27 leu1_tRNA + 21 lys1_tRNA + 3 met1_tRNA + 1590 mg2 + 27 phe1_tRNA + 630 Phosphate + 9 pro1_tRNA + rib_70_elo2_b2528_3_cplx + 3 ser1_tRNA + 3 ser3_tRNA + 3 serT_tRNA + 12 serV_tRNA + 9 thr1_tRNA + 6 thr3_tRNA + 3 thrU_tRNA + 3 tyr1_tRNA + 21 val1_tRNA + 9 val2_tRNA + 3 val3_tRNA. tl_elo_b2528_3_rib2, no gene assigned.
- 636 EF-G.GTP + 30 EF-Tu.GTP.ala1-tRNA + 18 EF-Tu.GTP.arg1-tRNA + 6 EF-Tu.GTP.argU-tRNA + 30 EF-Tu.GTP.asn1-tRNA + 48 EF-Tu.GTP.asp1-tRNA + 18 EF-Tu.GTP.cysT-tRNA + 6 EF-Tu.GTP.gln1-tRNA + 6 EF-Tu.GTP.gln2-tRNA + 48 EF-Tu.GTP.glu1-tRNA + 60 EF-Tu.GTP.gly1-tRNA + 18 EF-Tu.GTP.glyU-tRNA + 6 EF-Tu.GTP.hisR-tRNA + 12 EF-Tu.GTP.ile1-tRNA + 54 EF-Tu.GTP.leu1-tRNA + 42 EF-Tu.GTP.lys1-tRNA + 6 EF-Tu.GTP.met1-tRNA + 54 EF-Tu.GTP.phe1-tRNA + 18 EF-Tu.GTP.pro1-tRNA + 6 EF-Tu.GTP.ser1-tRNA + 6 EF-Tu.GTP.ser3-tRNA + 6 EF-Tu.GTP.serT-tRNA + 24 EF-Tu.GTP.serV-tRNA + 18 EF-Tu.GTP.thr1-tRNA + 12 EF-Tu.GTP.thr3-tRNA + 6 EF-Tu.GTP.thrU-tRNA + 6 EF-Tu.GTP.tyr1-tRNA + 42 EF-Tu.GTP.val1-tRNA + 18 EF-Tu.GTP.val2-tRNA + 12 EF-Tu.GTP.val3-tRNA + 3180 mg2 + rib_ini_b2528_6 -> rib_70_elo1_b2528_6_cplx. tl_elo_b2528_6_rib1, no gene assigned.
- 630 H2O + rib_70_elo1_b2528_6_cplx -> 630 EF-G.GDP + 630 EF-Tu.GDP + 30 ala1_tRNA + 18 arg1_tRNA + 6 argU_tRNA + 30 asn1_tRNA + 48 asp1_tRNA + 18 cysT_tRNA + 6 fmet_tRNA + 6 gln1_tRNA + 6 gln2_tRNA + 48 glu1_tRNA + 60 gly1_tRNA + 18 glyU_tRNA + 1260 H+ + 6 hisR_tRNA + 12 ile1_tRNA + 54 leu1_tRNA + 42 lys1_tRNA + 6 met1_tRNA + 3180 mg2 + 54 phe1_tRNA + 1260 Phosphate + 18 pro1_tRNA + rib_70_elo2_b2528_6_cplx + 6 ser1_tRNA + 6 ser3_tRNA + 6 serT_tRNA + 24 serV_tRNA + 18 thr1_tRNA + 12 thr3_tRNA + 6 thrU_tRNA + 6 tyr1_tRNA + 42 val1_tRNA + 18 val2_tRNA + 6 val3_tRNA. tl_elo_b2528_6_rib2, no gene assigned.
- 127 EF-G.GTP + 12 EF-Tu.GTP.ala1-tRNA + 3 EF-Tu.GTP.ala2-tRNA + 3 EF-Tu.GTP.arg1-tRNA + 7 EF-Tu.GTP.asn1-tRNA + 10 EF-Tu.GTP.asp1-tRNA + 3 EF-Tu.GTP.cysT-tRNA + 2 EF-Tu.GTP.gln1-tRNA + 12 EF-Tu.GTP.glu1-tRNA + 7 EF-Tu.GTP.gly1-tRNA + 2 EF-Tu.GTP.glyU-tRNA + 2 EF-Tu.GTP.hisR-tRNA + 11 EF-Tu.GTP.ile1-tRNA + 3 EF-Tu.GTP.leu1-tRNA + EF-Tu.GTP.leu2-tRNA + 2 EF-Tu.GTP.leuU-tRNA + 12 EF-Tu.GTP.lys1-tRNA + 2 EF-Tu.GTP.met1-tRNA + 2 EF-Tu.GTP.phe1-tRNA + 4 EF-Tu.GTP.pro1-tRNA + 4 EF-Tu.GTP.ser1-tRNA + 2 EF-Tu.GTP.ser2-tRNA + 4 EF-Tu.GTP.serV-tRNA + 2 EF-Tu.GTP.thr1-tRNA + EF-Tu.GTP.thr2-tRNA + EF-Tu.GTP.trpT-tRNA + 4 EF-Tu.GTP.tyr1-tRNA + 5 EF-Tu.GTP.val1-tRNA + 3 EF-Tu.GTP.val2-tRNA + EF-Tu.GTP.val3-tRNA + 635 mg2 + rib_ini_b2529_1 -> rib_70_elo1_b2529_1_cplx. tl_elo_b2529_1_rib1, no gene assigned.
- 126 H2O + rib_70_elo1_b2529_1_cplx -> 126 EF-G.GDP + 126 EF-Tu.GDP + 12 ala1_tRNA + 3 ala2_tRNA + 3 arg1_tRNA + 7 asn1_tRNA + 10 asp1_tRNA + 3 cysT_tRNA + fmet_tRNA + 2 gln1_tRNA + 12 glu1_tRNA + 7 gly1_tRNA + 2 glyU_tRNA + 252 H+ + 2 hisR_tRNA + 11 ile1_tRNA + 3 leu1_tRNA + leu2_tRNA + 2 leuU_tRNA + 11 lys1_tRNA + 2 met1_tRNA + 635 mg2 + 2 phe1_tRNA + 252 Phosphate + 4 pro1_tRNA + rib_70_elo2_b2529_1_cplx + 4 ser1_tRNA + 2 ser2_tRNA + 4 serV_tRNA + 2 thr1_tRNA + thr2_tRNA + trpT_tRNA + 4 tyr1_tRNA + 5 val1_tRNA + 3 val2_tRNA + val3_tRNA. tl_elo_b2529_1_rib2, no gene assigned.
- 381 EF-G.GTP + 36 EF-Tu.GTP.ala1-tRNA + 9 EF-Tu.GTP.ala2-tRNA + 9 EF-Tu.GTP.arg1-tRNA + 21 EF-Tu.GTP.asn1-tRNA + 30 EF-Tu.GTP.asp1-tRNA + 9 EF-Tu.GTP.cysT-tRNA + 6 EF-Tu.GTP.gln1-tRNA + 36 EF-Tu.GTP.glu1-tRNA + 21 EF-Tu.GTP.gly1-tRNA + 6 EF-Tu.GTP.glyU-tRNA + 6 EF-Tu.GTP.hisR-tRNA + 33 EF-Tu.GTP.ile1-tRNA + 9 EF-Tu.GTP.leu1-tRNA + 3 EF-Tu.GTP.leu2-tRNA + 6 EF-Tu.GTP.leuU-tRNA + 36 EF-Tu.GTP.lys1-tRNA + 6 EF-Tu.GTP.met1-tRNA + 6 EF-Tu.GTP.phe1-tRNA + 12 EF-Tu.GTP.pro1-tRNA + 12 EF-Tu.GTP.ser1-tRNA + 6 EF-Tu.GTP.ser2-tRNA + 12 EF-Tu.GTP.serV-tRNA + 6 EF-Tu.GTP.thr1-tRNA + 3 EF-Tu.GTP.thr2-tRNA + 3 EF-Tu.GTP.trpT-tRNA + 12 EF-Tu.GTP.tyr1-tRNA + 15 EF-Tu.GTP.val1-tRNA + 9 EF-Tu.GTP.val2-tRNA + 3 EF-Tu.GTP.val3-tRNA + 1905 mg2 + rib_ini_b2529_3 -> rib_70_elo1_b2529_3_cplx. tl_elo_b2529_3_rib1, no gene assigned.
- 378 H2O + rib_70_elo1_b2529_3_cplx -> 378 EF-G.GDP + 378 EF-Tu.GDP + 36 ala1_tRNA + 9 ala2_tRNA + 9 arg1_tRNA + 21 asn1_tRNA + 30 asp1_tRNA + 9 cysT_tRNA + 3 fmet_tRNA + 6 gln1_tRNA + 36 glu1_tRNA + 21 gly1_tRNA + 6 glyU_tRNA + 756 H+ + 6 hisR_tRNA + 33 ile1_tRNA + 9 leu1_tRNA + 3 leu2_tRNA + 6 leuU_tRNA + 33 lys1_tRNA + 6 met1_tRNA + 1905 mg2 + 6 phe1_tRNA + 756 Phosphate + 12 pro1_tRNA + rib_70_elo2_b2529_3_cplx + 12 ser1_tRNA + 6 ser2_tRNA + 12 serV_tRNA + 6 thr1_tRNA + 3 thr2_tRNA + 3 trpT_tRNA + 12 tyr1_tRNA + 15 val1_tRNA + 9 val2_tRNA + 3 val3_tRNA. tl_elo_b2529_3_rib2, no gene assigned.
- 889 EF-G.GTP + 84 EF-Tu.GTP.ala1-tRNA + 21 EF-Tu.GTP.ala2-tRNA + 21 EF-Tu.GTP.arg1-tRNA + 49 EF-Tu.GTP.asn1-tRNA + 70 EF-Tu.GTP.asp1-tRNA + 21 EF-Tu.GTP.cysT-tRNA + 14 EF-Tu.GTP.gln1-tRNA + 84 EF-Tu.GTP.glu1-tRNA + 49 EF-Tu.GTP.gly1-tRNA + 14 EF-Tu.GTP.glyU-tRNA + 14 EF-Tu.GTP.hisR-tRNA + 77 EF-Tu.GTP.ile1-tRNA + 21 EF-Tu.GTP.leu1-tRNA + 7 EF-Tu.GTP.leu2-tRNA + 14 EF-Tu.GTP.leuU-tRNA + 84 EF-Tu.GTP.lys1-tRNA + 14 EF-Tu.GTP.met1-tRNA + 14 EF-Tu.GTP.phe1-tRNA + 28 EF-Tu.GTP.pro1-tRNA + 28 EF-Tu.GTP.ser1-tRNA + 14 EF-Tu.GTP.ser2-tRNA + 28 EF-Tu.GTP.serV-tRNA + 14 EF-Tu.GTP.thr1-tRNA + 7 EF-Tu.GTP.thr2-tRNA + 7 EF-Tu.GTP.trpT-tRNA + 28 EF-Tu.GTP.tyr1-tRNA + 35 EF-Tu.GTP.val1-tRNA + 21 EF-Tu.GTP.val2-tRNA + 7 EF-Tu.GTP.val3-tRNA + 4445 mg2 + rib_ini_b2529_7 -> rib_70_elo1_b2529_7_cplx. tl_elo_b2529_7_rib1, no gene assigned.
- 882 H2O + rib_70_elo1_b2529_7_cplx -> 882 EF-G.GDP + 882 EF-Tu.GDP + 84 ala1_tRNA + 21 ala2_tRNA + 21 arg1_tRNA + 49 asn1_tRNA + 70 asp1_tRNA + 21 cysT_tRNA + 7 fmet_tRNA + 14 gln1_tRNA + 84 glu1_tRNA + 49 gly1_tRNA + 14 glyU_tRNA + 1764 H+ + 14 hisR_tRNA + 77 ile1_tRNA + 21 leu1_tRNA + 7 leu2_tRNA + 14 leuU_tRNA + 77 lys1_tRNA + 14 met1_tRNA + 4445 mg2 + 14 phe1_tRNA + 1764 Phosphate + 28 pro1_tRNA + rib_70_elo2_b2529_7_cplx + 28 ser1_tRNA + 14 ser2_tRNA + 28 serV_tRNA + 14 thr1_tRNA + 7 thr2_tRNA + 7 trpT_tRNA + 28 tyr1_tRNA + 35 val1_tRNA + 21 val2_tRNA + 7 val3_tRNA. tl_elo_b2529_7_rib2, no gene assigned.
- 4433 EF-G.GTP + 286 EF-Tu.GTP.ala1-tRNA + 77 EF-Tu.GTP.ala2-tRNA + 308 EF-Tu.GTP.arg1-tRNA + 165 EF-Tu.GTP.asn1-tRNA + 242 EF-Tu.GTP.asp1-tRNA + 33 EF-Tu.GTP.cysT-tRNA + 121 EF-Tu.GTP.gln1-tRNA + 11 EF-Tu.GTP.gln2-tRNA + 363 EF-Tu.GTP.glu1-tRNA + 341 EF-Tu.GTP.gly1-tRNA + 22 EF-Tu.GTP.glyT-tRNA + 11 EF-Tu.GTP.glyU-tRNA + 143 EF-Tu.GTP.hisR-tRNA + 341 EF-Tu.GTP.ile1-tRNA + 275 EF-Tu.GTP.leu1-tRNA + 11 EF-Tu.GTP.leu2-tRNA + 77 EF-Tu.GTP.leuU-tRNA + 33 EF-Tu.GTP.leuZ-tRNA + 209 EF-Tu.GTP.lys1-tRNA + 165 EF-Tu.GTP.met1-tRNA + 110 EF-Tu.GTP.phe1-tRNA + 121 EF-Tu.GTP.pro1-tRNA + 22 EF-Tu.GTP.pro2-tRNA + 88 EF-Tu.GTP.ser1-tRNA + 88 EF-Tu.GTP.ser2-tRNA + 11 EF-Tu.GTP.ser3-tRNA + 22 EF-Tu.GTP.serT-tRNA + 77 EF-Tu.GTP.serV-tRNA + 132 EF-Tu.GTP.thr1-tRNA + 33 EF-Tu.GTP.thr2-tRNA + 33 EF-Tu.GTP.thr3-tRNA + 44 EF-Tu.GTP.trpT-tRNA + 143 EF-Tu.GTP.tyr1-tRNA + 132 EF-Tu.GTP.val1-tRNA + 55 EF-Tu.GTP.val2-tRNA + 88 EF-Tu.GTP.val3-tRNA + 22165 mg2 + rib_ini_b2530_11 -> rib_70_elo1_b2530_11_cplx. tl_elo_b2530_11_rib1, no gene assigned.
- 4422 H2O + rib_70_elo1_b2530_11_cplx -> 4422 EF-G.GDP + 4422 EF-Tu.GDP + 286 ala1_tRNA + 77 ala2_tRNA + 308 arg1_tRNA + 165 asn1_tRNA + 242 asp1_tRNA + 33 cysT_tRNA + 11 fmet_tRNA + 121 gln1_tRNA + 11 gln2_tRNA + 363 glu1_tRNA + 341 gly1_tRNA + 22 glyT_tRNA + 11 glyU_tRNA + 8844 H+ + 132 hisR_tRNA + 341 ile1_tRNA + 275 leu1_tRNA + 11 leu2_tRNA + 77 leuU_tRNA + 33 leuZ_tRNA + 209 lys1_tRNA + 165 met1_tRNA + 22165 mg2 + 110 phe1_tRNA + 8844 Phosphate + 121 pro1_tRNA + 22 pro2_tRNA + rib_70_elo2_b2530_11_cplx + 88 ser1_tRNA + 88 ser2_tRNA + 11 ser3_tRNA + 22 serT_tRNA + 77 serV_tRNA + 132 thr1_tRNA + 33 thr2_tRNA + 33 thr3_tRNA + 44 trpT_tRNA + 143 tyr1_tRNA + 132 val1_tRNA + 55 val2_tRNA + 88 val3_tRNA. tl_elo_b2530_11_rib2, no gene assigned.
- 403 EF-G.GTP + 26 EF-Tu.GTP.ala1-tRNA + 7 EF-Tu.GTP.ala2-tRNA + 28 EF-Tu.GTP.arg1-tRNA + 15 EF-Tu.GTP.asn1-tRNA + 22 EF-Tu.GTP.asp1-tRNA + 3 EF-Tu.GTP.cysT-tRNA + 11 EF-Tu.GTP.gln1-tRNA + EF-Tu.GTP.gln2-tRNA + 33 EF-Tu.GTP.glu1-tRNA + 31 EF-Tu.GTP.gly1-tRNA + 2 EF-Tu.GTP.glyT-tRNA + EF-Tu.GTP.glyU-tRNA + 13 EF-Tu.GTP.hisR-tRNA + 31 EF-Tu.GTP.ile1-tRNA + 25 EF-Tu.GTP.leu1-tRNA + EF-Tu.GTP.leu2-tRNA + 7 EF-Tu.GTP.leuU-tRNA + 3 EF-Tu.GTP.leuZ-tRNA + 19 EF-Tu.GTP.lys1-tRNA + 15 EF-Tu.GTP.met1-tRNA + 10 EF-Tu.GTP.phe1-tRNA + 11 EF-Tu.GTP.pro1-tRNA + 2 EF-Tu.GTP.pro2-tRNA + 8 EF-Tu.GTP.ser1-tRNA + 8 EF-Tu.GTP.ser2-tRNA + EF-Tu.GTP.ser3-tRNA + 2 EF-Tu.GTP.serT-tRNA + 7 EF-Tu.GTP.serV-tRNA + 12 EF-Tu.GTP.thr1-tRNA + 3 EF-Tu.GTP.thr2-tRNA + 3 EF-Tu.GTP.thr3-tRNA + 4 EF-Tu.GTP.trpT-tRNA + 13 EF-Tu.GTP.tyr1-tRNA + 12 EF-Tu.GTP.val1-tRNA + 5 EF-Tu.GTP.val2-tRNA + 8 EF-Tu.GTP.val3-tRNA + 2015 mg2 + rib_ini_b2530_1 -> rib_70_elo1_b2530_1_cplx. tl_elo_b2530_1_rib1, no gene assigned.
- 402 H2O + rib_70_elo1_b2530_1_cplx -> 402 EF-G.GDP + 402 EF-Tu.GDP + 26 ala1_tRNA + 7 ala2_tRNA + 28 arg1_tRNA + 15 asn1_tRNA + 22 asp1_tRNA + 3 cysT_tRNA + fmet_tRNA + 11 gln1_tRNA + gln2_tRNA + 33 glu1_tRNA + 31 gly1_tRNA + 2 glyT_tRNA + glyU_tRNA + 804 H+ + 12 hisR_tRNA + 31 ile1_tRNA + 25 leu1_tRNA + leu2_tRNA + 7 leuU_tRNA + 3 leuZ_tRNA + 19 lys1_tRNA + 15 met1_tRNA + 2015 mg2 + 10 phe1_tRNA + 804 Phosphate + 11 pro1_tRNA + 2 pro2_tRNA + rib_70_elo2_b2530_1_cplx + 8 ser1_tRNA + 8 ser2_tRNA + ser3_tRNA + 2 serT_tRNA + 7 serV_tRNA + 12 thr1_tRNA + 3 thr2_tRNA + 3 thr3_tRNA + 4 trpT_tRNA + 13 tyr1_tRNA + 12 val1_tRNA + 5 val2_tRNA + 8 val3_tRNA. tl_elo_b2530_1_rib2, no gene assigned.
- 9269 EF-G.GTP + 598 EF-Tu.GTP.ala1-tRNA + 161 EF-Tu.GTP.ala2-tRNA + 644 EF-Tu.GTP.arg1-tRNA + 345 EF-Tu.GTP.asn1-tRNA + 506 EF-Tu.GTP.asp1-tRNA + 69 EF-Tu.GTP.cysT-tRNA + 253 EF-Tu.GTP.gln1-tRNA + 23 EF-Tu.GTP.gln2-tRNA + 759 EF-Tu.GTP.glu1-tRNA + 713 EF-Tu.GTP.gly1-tRNA + 46 EF-Tu.GTP.glyT-tRNA + 23 EF-Tu.GTP.glyU-tRNA + 299 EF-Tu.GTP.hisR-tRNA + 713 EF-Tu.GTP.ile1-tRNA + 575 EF-Tu.GTP.leu1-tRNA + 23 EF-Tu.GTP.leu2-tRNA + 161 EF-Tu.GTP.leuU-tRNA + 69 EF-Tu.GTP.leuZ-tRNA + 437 EF-Tu.GTP.lys1-tRNA + 345 EF-Tu.GTP.met1-tRNA + 230 EF-Tu.GTP.phe1-tRNA + 253 EF-Tu.GTP.pro1-tRNA + 46 EF-Tu.GTP.pro2-tRNA + 184 EF-Tu.GTP.ser1-tRNA + 184 EF-Tu.GTP.ser2-tRNA + 23 EF-Tu.GTP.ser3-tRNA + 46 EF-Tu.GTP.serT-tRNA + 161 EF-Tu.GTP.serV-tRNA + 276 EF-Tu.GTP.thr1-tRNA + 69 EF-Tu.GTP.thr2-tRNA + 69 EF-Tu.GTP.thr3-tRNA + 92 EF-Tu.GTP.trpT-tRNA + 299 EF-Tu.GTP.tyr1-tRNA + 276 EF-Tu.GTP.val1-tRNA + 115 EF-Tu.GTP.val2-tRNA + 184 EF-Tu.GTP.val3-tRNA + 46345 mg2 + rib_ini_b2530_23 -> rib_70_elo1_b2530_23_cplx. tl_elo_b2530_23_rib1, no gene assigned.
- 9246 H2O + rib_70_elo1_b2530_23_cplx -> 9246 EF-G.GDP + 9246 EF-Tu.GDP + 598 ala1_tRNA + 161 ala2_tRNA + 644 arg1_tRNA + 345 asn1_tRNA + 506 asp1_tRNA + 69 cysT_tRNA + 23 fmet_tRNA + 253 gln1_tRNA + 23 gln2_tRNA + 759 glu1_tRNA + 713 gly1_tRNA + 46 glyT_tRNA + 23 glyU_tRNA + 18492 H+ + 276 hisR_tRNA + 713 ile1_tRNA + 575 leu1_tRNA + 23 leu2_tRNA + 161 leuU_tRNA + 69 leuZ_tRNA + 437 lys1_tRNA + 345 met1_tRNA + 46345 mg2 + 230 phe1_tRNA + 18492 Phosphate + 253 pro1_tRNA + 46 pro2_tRNA + rib_70_elo2_b2530_23_cplx + 184 ser1_tRNA + 184 ser2_tRNA + 23 ser3_tRNA + 46 serT_tRNA + 161 serV_tRNA + 276 thr1_tRNA + 69 thr2_tRNA + 69 thr3_tRNA + 92 trpT_tRNA + 299 tyr1_tRNA + 276 val1_tRNA + 115 val2_tRNA + 184 val3_tRNA. tl_elo_b2530_23_rib2, no gene assigned.
- 161 EF-G.GTP + 8 EF-Tu.GTP.ala1-tRNA + 5 EF-Tu.GTP.ala2-tRNA + 12 EF-Tu.GTP.arg1-tRNA + EF-Tu.GTP.argU-tRNA + 6 EF-Tu.GTP.asn1-tRNA + 12 EF-Tu.GTP.asp1-tRNA + 3 EF-Tu.GTP.cysT-tRNA + 5 EF-Tu.GTP.gln1-tRNA + 2 EF-Tu.GTP.gln2-tRNA + 7 EF-Tu.GTP.glu1-tRNA + 15 EF-Tu.GTP.gly1-tRNA + 2 EF-Tu.GTP.glyT-tRNA + EF-Tu.GTP.glyU-tRNA + 3 EF-Tu.GTP.hisR-tRNA + 6 EF-Tu.GTP.ile1-tRNA + 10 EF-Tu.GTP.leu1-tRNA + 2 EF-Tu.GTP.leu2-tRNA + 5 EF-Tu.GTP.leuU-tRNA + 3 EF-Tu.GTP.leuZ-tRNA + 6 EF-Tu.GTP.lys1-tRNA + EF-Tu.GTP.met1-tRNA + 2 EF-Tu.GTP.phe1-tRNA + 2 EF-Tu.GTP.pro1-tRNA + 2 EF-Tu.GTP.proM-tRNA + 4 EF-Tu.GTP.ser1-tRNA + 5 EF-Tu.GTP.ser2-tRNA + 5 EF-Tu.GTP.serV-tRNA + 5 EF-Tu.GTP.thr1-tRNA + 2 EF-Tu.GTP.thr2-tRNA + 2 EF-Tu.GTP.thrU-tRNA + EF-Tu.GTP.trpT-tRNA + 3 EF-Tu.GTP.tyr1-tRNA + 7 EF-Tu.GTP.val1-tRNA + 6 EF-Tu.GTP.val3-tRNA + 805 mg2 + rib_ini_b2531_1 -> rib_70_elo1_b2531_1_cplx. tl_elo_b2531_1_rib1, no gene assigned.
- 160 H2O + rib_70_elo1_b2531_1_cplx -> 160 EF-G.GDP + 160 EF-Tu.GDP + 7 ala1_tRNA + 5 ala2_tRNA + 12 arg1_tRNA + argU_tRNA + 6 asn1_tRNA + 12 asp1_tRNA + 3 cysT_tRNA + fmet_tRNA + 5 gln1_tRNA + 2 gln2_tRNA + 7 glu1_tRNA + 15 gly1_tRNA + 2 glyT_tRNA + glyU_tRNA + 320 H+ + 3 hisR_tRNA + 6 ile1_tRNA + 10 leu1_tRNA + 2 leu2_tRNA + 5 leuU_tRNA + 3 leuZ_tRNA + 6 lys1_tRNA + met1_tRNA + 805 mg2 + 2 phe1_tRNA + 320 Phosphate + 2 pro1_tRNA + 2 proM_tRNA + rib_70_elo2_b2531_1_cplx + 4 ser1_tRNA + 5 ser2_tRNA + 5 serV_tRNA + 5 thr1_tRNA + 2 thr2_tRNA + 2 thrU_tRNA + trpT_tRNA + 3 tyr1_tRNA + 7 val1_tRNA + 6 val3_tRNA. tl_elo_b2531_1_rib2, no gene assigned.
- 644 EF-G.GTP + 32 EF-Tu.GTP.ala1-tRNA + 20 EF-Tu.GTP.ala2-tRNA + 48 EF-Tu.GTP.arg1-tRNA + 4 EF-Tu.GTP.argU-tRNA + 24 EF-Tu.GTP.asn1-tRNA + 48 EF-Tu.GTP.asp1-tRNA + 12 EF-Tu.GTP.cysT-tRNA + 20 EF-Tu.GTP.gln1-tRNA + 8 EF-Tu.GTP.gln2-tRNA + 28 EF-Tu.GTP.glu1-tRNA + 60 EF-Tu.GTP.gly1-tRNA + 8 EF-Tu.GTP.glyT-tRNA + 4 EF-Tu.GTP.glyU-tRNA + 12 EF-Tu.GTP.hisR-tRNA + 24 EF-Tu.GTP.ile1-tRNA + 40 EF-Tu.GTP.leu1-tRNA + 8 EF-Tu.GTP.leu2-tRNA + 20 EF-Tu.GTP.leuU-tRNA + 12 EF-Tu.GTP.leuZ-tRNA + 24 EF-Tu.GTP.lys1-tRNA + 4 EF-Tu.GTP.met1-tRNA + 8 EF-Tu.GTP.phe1-tRNA + 8 EF-Tu.GTP.pro1-tRNA + 8 EF-Tu.GTP.proM-tRNA + 16 EF-Tu.GTP.ser1-tRNA + 20 EF-Tu.GTP.ser2-tRNA + 20 EF-Tu.GTP.serV-tRNA + 20 EF-Tu.GTP.thr1-tRNA + 8 EF-Tu.GTP.thr2-tRNA + 8 EF-Tu.GTP.thrU-tRNA + 4 EF-Tu.GTP.trpT-tRNA + 12 EF-Tu.GTP.tyr1-tRNA + 28 EF-Tu.GTP.val1-tRNA + 24 EF-Tu.GTP.val3-tRNA + 3220 mg2 + rib_ini_b2531_4 -> rib_70_elo1_b2531_4_cplx. tl_elo_b2531_4_rib1, no gene assigned.
- 640 H2O + rib_70_elo1_b2531_4_cplx -> 640 EF-G.GDP + 640 EF-Tu.GDP + 28 ala1_tRNA + 20 ala2_tRNA + 48 arg1_tRNA + 4 argU_tRNA + 24 asn1_tRNA + 48 asp1_tRNA + 12 cysT_tRNA + 4 fmet_tRNA + 20 gln1_tRNA + 8 gln2_tRNA + 28 glu1_tRNA + 60 gly1_tRNA + 8 glyT_tRNA + 4 glyU_tRNA + 1280 H+ + 12 hisR_tRNA + 24 ile1_tRNA + 40 leu1_tRNA + 8 leu2_tRNA + 20 leuU_tRNA + 12 leuZ_tRNA + 24 lys1_tRNA + 4 met1_tRNA + 3220 mg2 + 8 phe1_tRNA + 1280 Phosphate + 8 pro1_tRNA + 8 proM_tRNA + rib_70_elo2_b2531_4_cplx + 16 ser1_tRNA + 20 ser2_tRNA + 20 serV_tRNA + 20 thr1_tRNA + 8 thr2_tRNA + 8 thrU_tRNA + 4 trpT_tRNA + 12 tyr1_tRNA + 28 val1_tRNA + 24 val3_tRNA. tl_elo_b2531_4_rib2, no gene assigned.
- 1449 EF-G.GTP + 72 EF-Tu.GTP.ala1-tRNA + 45 EF-Tu.GTP.ala2-tRNA + 108 EF-Tu.GTP.arg1-tRNA + 9 EF-Tu.GTP.argU-tRNA + 54 EF-Tu.GTP.asn1-tRNA + 108 EF-Tu.GTP.asp1-tRNA + 27 EF-Tu.GTP.cysT-tRNA + 45 EF-Tu.GTP.gln1-tRNA + 18 EF-Tu.GTP.gln2-tRNA + 63 EF-Tu.GTP.glu1-tRNA + 135 EF-Tu.GTP.gly1-tRNA + 18 EF-Tu.GTP.glyT-tRNA + 9 EF-Tu.GTP.glyU-tRNA + 27 EF-Tu.GTP.hisR-tRNA + 54 EF-Tu.GTP.ile1-tRNA + 90 EF-Tu.GTP.leu1-tRNA + 18 EF-Tu.GTP.leu2-tRNA + 45 EF-Tu.GTP.leuU-tRNA + 27 EF-Tu.GTP.leuZ-tRNA + 54 EF-Tu.GTP.lys1-tRNA + 9 EF-Tu.GTP.met1-tRNA + 18 EF-Tu.GTP.phe1-tRNA + 18 EF-Tu.GTP.pro1-tRNA + 18 EF-Tu.GTP.proM-tRNA + 36 EF-Tu.GTP.ser1-tRNA + 45 EF-Tu.GTP.ser2-tRNA + 45 EF-Tu.GTP.serV-tRNA + 45 EF-Tu.GTP.thr1-tRNA + 18 EF-Tu.GTP.thr2-tRNA + 18 EF-Tu.GTP.thrU-tRNA + 9 EF-Tu.GTP.trpT-tRNA + 27 EF-Tu.GTP.tyr1-tRNA + 63 EF-Tu.GTP.val1-tRNA + 54 EF-Tu.GTP.val3-tRNA + 7245 mg2 + rib_ini_b2531_9 -> rib_70_elo1_b2531_9_cplx. tl_elo_b2531_9_rib1, no gene assigned.
- 1440 H2O + rib_70_elo1_b2531_9_cplx -> 1440 EF-G.GDP + 1440 EF-Tu.GDP + 63 ala1_tRNA + 45 ala2_tRNA + 108 arg1_tRNA + 9 argU_tRNA + 54 asn1_tRNA + 108 asp1_tRNA + 27 cysT_tRNA + 9 fmet_tRNA + 45 gln1_tRNA + 18 gln2_tRNA + 63 glu1_tRNA + 135 gly1_tRNA + 18 glyT_tRNA + 9 glyU_tRNA + 2880 H+ + 27 hisR_tRNA + 54 ile1_tRNA + 90 leu1_tRNA + 18 leu2_tRNA + 45 leuU_tRNA + 27 leuZ_tRNA + 54 lys1_tRNA + 9 met1_tRNA + 7245 mg2 + 18 phe1_tRNA + 2880 Phosphate + 18 pro1_tRNA + 18 proM_tRNA + rib_70_elo2_b2531_9_cplx + 36 ser1_tRNA + 45 ser2_tRNA + 45 serV_tRNA + 45 thr1_tRNA + 18 thr2_tRNA + 18 thrU_tRNA + 9 trpT_tRNA + 27 tyr1_tRNA + 63 val1_tRNA + 54 val3_tRNA. tl_elo_b2531_9_rib2, no gene assigned.
- 3990 EF-G.GTP + 375 EF-Tu.GTP.ala1-tRNA + 105 EF-Tu.GTP.ala2-tRNA + 285 EF-Tu.GTP.arg1-tRNA + 210 EF-Tu.GTP.asn1-tRNA + 270 EF-Tu.GTP.asp1-tRNA + 15 EF-Tu.GTP.cysT-tRNA + 90 EF-Tu.GTP.gln1-tRNA + 15 EF-Tu.GTP.gln2-tRNA + 210 EF-Tu.GTP.glu1-tRNA + 360 EF-Tu.GTP.gly1-tRNA + 60 EF-Tu.GTP.hisR-tRNA + 255 EF-Tu.GTP.ile1-tRNA + 240 EF-Tu.GTP.leu1-tRNA + 30 EF-Tu.GTP.leuU-tRNA + 30 EF-Tu.GTP.leuZ-tRNA + 180 EF-Tu.GTP.lys1-tRNA + 75 EF-Tu.GTP.met1-tRNA + 180 EF-Tu.GTP.phe1-tRNA + 90 EF-Tu.GTP.pro1-tRNA + 15 EF-Tu.GTP.pro2-tRNA + 30 EF-Tu.GTP.proM-tRNA + 45 EF-Tu.GTP.ser2-tRNA + 90 EF-Tu.GTP.serV-tRNA + 195 EF-Tu.GTP.thr1-tRNA + 75 EF-Tu.GTP.thr2-tRNA + 15 EF-Tu.GTP.thr3-tRNA + 30 EF-Tu.GTP.trpT-tRNA + 120 EF-Tu.GTP.tyr1-tRNA + 120 EF-Tu.GTP.val1-tRNA + 45 EF-Tu.GTP.val2-tRNA + 135 EF-Tu.GTP.val3-tRNA + 19950 mg2 + rib_ini_b2533_15 -> rib_70_elo1_b2533_15_cplx. tl_elo_b2533_15_rib1, no gene assigned.
- 3975 H2O + rib_70_elo1_b2533_15_cplx -> 3975 EF-G.GDP + 3975 EF-Tu.GDP + 375 ala1_tRNA + 105 ala2_tRNA + 270 arg1_tRNA + 210 asn1_tRNA + 270 asp1_tRNA + 15 cysT_tRNA + 15 fmet_tRNA + 90 gln1_tRNA + 15 gln2_tRNA + 210 glu1_tRNA + 360 gly1_tRNA + 7950 H+ + 60 hisR_tRNA + 255 ile1_tRNA + 240 leu1_tRNA + 30 leuU_tRNA + 30 leuZ_tRNA + 180 lys1_tRNA + 75 met1_tRNA + 19950 mg2 + 180 phe1_tRNA + 7950 Phosphate + 90 pro1_tRNA + 15 pro2_tRNA + 30 proM_tRNA + rib_70_elo2_b2533_15_cplx + 45 ser2_tRNA + 90 serV_tRNA + 195 thr1_tRNA + 75 thr2_tRNA + 15 thr3_tRNA + 30 trpT_tRNA + 120 tyr1_tRNA + 120 val1_tRNA + 45 val2_tRNA + 135 val3_tRNA. tl_elo_b2533_15_rib2, no gene assigned.
- 266 EF-G.GTP + 25 EF-Tu.GTP.ala1-tRNA + 7 EF-Tu.GTP.ala2-tRNA + 19 EF-Tu.GTP.arg1-tRNA + 14 EF-Tu.GTP.asn1-tRNA + 18 EF-Tu.GTP.asp1-tRNA + EF-Tu.GTP.cysT-tRNA + 6 EF-Tu.GTP.gln1-tRNA + EF-Tu.GTP.gln2-tRNA + 14 EF-Tu.GTP.glu1-tRNA + 24 EF-Tu.GTP.gly1-tRNA + 4 EF-Tu.GTP.hisR-tRNA + 17 EF-Tu.GTP.ile1-tRNA + 16 EF-Tu.GTP.leu1-tRNA + 2 EF-Tu.GTP.leuU-tRNA + 2 EF-Tu.GTP.leuZ-tRNA + 12 EF-Tu.GTP.lys1-tRNA + 5 EF-Tu.GTP.met1-tRNA + 12 EF-Tu.GTP.phe1-tRNA + 6 EF-Tu.GTP.pro1-tRNA + EF-Tu.GTP.pro2-tRNA + 2 EF-Tu.GTP.proM-tRNA + 3 EF-Tu.GTP.ser2-tRNA + 6 EF-Tu.GTP.serV-tRNA + 13 EF-Tu.GTP.thr1-tRNA + 5 EF-Tu.GTP.thr2-tRNA + EF-Tu.GTP.thr3-tRNA + 2 EF-Tu.GTP.trpT-tRNA + 8 EF-Tu.GTP.tyr1-tRNA + 8 EF-Tu.GTP.val1-tRNA + 3 EF-Tu.GTP.val2-tRNA + 9 EF-Tu.GTP.val3-tRNA + 1330 mg2 + rib_ini_b2533_1 -> rib_70_elo1_b2533_1_cplx. tl_elo_b2533_1_rib1, no gene assigned.
- 265 H2O + rib_70_elo1_b2533_1_cplx -> 265 EF-G.GDP + 265 EF-Tu.GDP + 25 ala1_tRNA + 7 ala2_tRNA + 18 arg1_tRNA + 14 asn1_tRNA + 18 asp1_tRNA + cysT_tRNA + fmet_tRNA + 6 gln1_tRNA + gln2_tRNA + 14 glu1_tRNA + 24 gly1_tRNA + 530 H+ + 4 hisR_tRNA + 17 ile1_tRNA + 16 leu1_tRNA + 2 leuU_tRNA + 2 leuZ_tRNA + 12 lys1_tRNA + 5 met1_tRNA + 1330 mg2 + 12 phe1_tRNA + 530 Phosphate + 6 pro1_tRNA + pro2_tRNA + 2 proM_tRNA + rib_70_elo2_b2533_1_cplx + 3 ser2_tRNA + 6 serV_tRNA + 13 thr1_tRNA + 5 thr2_tRNA + thr3_tRNA + 2 trpT_tRNA + 8 tyr1_tRNA + 8 val1_tRNA + 3 val2_tRNA + 9 val3_tRNA. tl_elo_b2533_1_rib2, no gene assigned.
- 1862 EF-G.GTP + 175 EF-Tu.GTP.ala1-tRNA + 49 EF-Tu.GTP.ala2-tRNA + 133 EF-Tu.GTP.arg1-tRNA + 98 EF-Tu.GTP.asn1-tRNA + 126 EF-Tu.GTP.asp1-tRNA + 7 EF-Tu.GTP.cysT-tRNA + 42 EF-Tu.GTP.gln1-tRNA + 7 EF-Tu.GTP.gln2-tRNA + 98 EF-Tu.GTP.glu1-tRNA + 168 EF-Tu.GTP.gly1-tRNA + 28 EF-Tu.GTP.hisR-tRNA + 119 EF-Tu.GTP.ile1-tRNA + 112 EF-Tu.GTP.leu1-tRNA + 14 EF-Tu.GTP.leuU-tRNA + 14 EF-Tu.GTP.leuZ-tRNA + 84 EF-Tu.GTP.lys1-tRNA + 35 EF-Tu.GTP.met1-tRNA + 84 EF-Tu.GTP.phe1-tRNA + 42 EF-Tu.GTP.pro1-tRNA + 7 EF-Tu.GTP.pro2-tRNA + 14 EF-Tu.GTP.proM-tRNA + 21 EF-Tu.GTP.ser2-tRNA + 42 EF-Tu.GTP.serV-tRNA + 91 EF-Tu.GTP.thr1-tRNA + 35 EF-Tu.GTP.thr2-tRNA + 7 EF-Tu.GTP.thr3-tRNA + 14 EF-Tu.GTP.trpT-tRNA + 56 EF-Tu.GTP.tyr1-tRNA + 56 EF-Tu.GTP.val1-tRNA + 21 EF-Tu.GTP.val2-tRNA + 63 EF-Tu.GTP.val3-tRNA + 9310 mg2 + rib_ini_b2533_7 -> rib_70_elo1_b2533_7_cplx. tl_elo_b2533_7_rib1, no gene assigned.
- 1855 H2O + rib_70_elo1_b2533_7_cplx -> 1855 EF-G.GDP + 1855 EF-Tu.GDP + 175 ala1_tRNA + 49 ala2_tRNA + 126 arg1_tRNA + 98 asn1_tRNA + 126 asp1_tRNA + 7 cysT_tRNA + 7 fmet_tRNA + 42 gln1_tRNA + 7 gln2_tRNA + 98 glu1_tRNA + 168 gly1_tRNA + 3710 H+ + 28 hisR_tRNA + 119 ile1_tRNA + 112 leu1_tRNA + 14 leuU_tRNA + 14 leuZ_tRNA + 84 lys1_tRNA + 35 met1_tRNA + 9310 mg2 + 84 phe1_tRNA + 3710 Phosphate + 42 pro1_tRNA + 7 pro2_tRNA + 14 proM_tRNA + rib_70_elo2_b2533_7_cplx + 21 ser2_tRNA + 42 serV_tRNA + 91 thr1_tRNA + 35 thr2_tRNA + 7 thr3_tRNA + 14 trpT_tRNA + 56 tyr1_tRNA + 56 val1_tRNA + 21 val2_tRNA + 63 val3_tRNA. tl_elo_b2533_7_rib2, no gene assigned.
- 4158 EF-G.GTP + 396 EF-Tu.GTP.ala1-tRNA + 121 EF-Tu.GTP.ala2-tRNA + 198 EF-Tu.GTP.arg1-tRNA + 11 EF-Tu.GTP.argX-tRNA + 44 EF-Tu.GTP.asn1-tRNA + 55 EF-Tu.GTP.asp1-tRNA + 77 EF-Tu.GTP.cysT-tRNA + 99 EF-Tu.GTP.gln1-tRNA + 55 EF-Tu.GTP.gln2-tRNA + 44 EF-Tu.GTP.glu1-tRNA + 275 EF-Tu.GTP.gly1-tRNA + 11 EF-Tu.GTP.glyT-tRNA + 77 EF-Tu.GTP.glyU-tRNA + 55 EF-Tu.GTP.hisR-tRNA + 231 EF-Tu.GTP.ile1-tRNA + 11 EF-Tu.GTP.ile2-tRNA + 275 EF-Tu.GTP.leu1-tRNA + 165 EF-Tu.GTP.leu2-tRNA + 143 EF-Tu.GTP.leuU-tRNA + 11 EF-Tu.GTP.leuW-tRNA + 44 EF-Tu.GTP.leuZ-tRNA + 66 EF-Tu.GTP.lys1-tRNA + 121 EF-Tu.GTP.met1-tRNA + 264 EF-Tu.GTP.phe1-tRNA + 66 EF-Tu.GTP.pro1-tRNA + 22 EF-Tu.GTP.pro2-tRNA + 22 EF-Tu.GTP.proL-tRNA + 33 EF-Tu.GTP.proM-tRNA + 44 EF-Tu.GTP.ser1-tRNA + 22 EF-Tu.GTP.ser2-tRNA + 66 EF-Tu.GTP.ser3-tRNA + 22 EF-Tu.GTP.serT-tRNA + 121 EF-Tu.GTP.serV-tRNA + 55 EF-Tu.GTP.thr1-tRNA + 22 EF-Tu.GTP.thr2-tRNA + 88 EF-Tu.GTP.thr3-tRNA + 22 EF-Tu.GTP.thrU-tRNA + 165 EF-Tu.GTP.trpT-tRNA + 154 EF-Tu.GTP.tyr1-tRNA + 198 EF-Tu.GTP.val1-tRNA + 99 EF-Tu.GTP.val2-tRNA + 88 EF-Tu.GTP.val3-tRNA + 20790 mg2 + rib_ini_b2536_11 -> rib_70_elo1_b2536_11_cplx. tl_elo_b2536_11_rib1, no gene assigned.
- 4147 H2O + rib_70_elo1_b2536_11_cplx -> 4147 EF-G.GDP + 4147 EF-Tu.GDP + 396 ala1_tRNA + 121 ala2_tRNA + 198 arg1_tRNA + 11 argX_tRNA + 44 asn1_tRNA + 55 asp1_tRNA + 66 cysT_tRNA + 11 fmet_tRNA + 99 gln1_tRNA + 55 gln2_tRNA + 44 glu1_tRNA + 275 gly1_tRNA + 11 glyT_tRNA + 77 glyU_tRNA + 8294 H+ + 55 hisR_tRNA + 231 ile1_tRNA + 11 ile2_tRNA + 275 leu1_tRNA + 165 leu2_tRNA + 143 leuU_tRNA + 11 leuW_tRNA + 44 leuZ_tRNA + 66 lys1_tRNA + 121 met1_tRNA + 20790 mg2 + 264 phe1_tRNA + 8294 Phosphate + 66 pro1_tRNA + 22 pro2_tRNA + 22 proL_tRNA + 33 proM_tRNA + rib_70_elo2_b2536_11_cplx + 44 ser1_tRNA + 22 ser2_tRNA + 66 ser3_tRNA + 22 serT_tRNA + 121 serV_tRNA + 55 thr1_tRNA + 22 thr2_tRNA + 88 thr3_tRNA + 22 thrU_tRNA + 165 trpT_tRNA + 154 tyr1_tRNA + 198 val1_tRNA + 99 val2_tRNA + 88 val3_tRNA. tl_elo_b2536_11_rib2, no gene assigned.
- 378 EF-G.GTP + 36 EF-Tu.GTP.ala1-tRNA + 11 EF-Tu.GTP.ala2-tRNA + 18 EF-Tu.GTP.arg1-tRNA + EF-Tu.GTP.argX-tRNA + 4 EF-Tu.GTP.asn1-tRNA + 5 EF-Tu.GTP.asp1-tRNA + 7 EF-Tu.GTP.cysT-tRNA + 9 EF-Tu.GTP.gln1-tRNA + 5 EF-Tu.GTP.gln2-tRNA + 4 EF-Tu.GTP.glu1-tRNA + 25 EF-Tu.GTP.gly1-tRNA + EF-Tu.GTP.glyT-tRNA + 7 EF-Tu.GTP.glyU-tRNA + 5 EF-Tu.GTP.hisR-tRNA + 21 EF-Tu.GTP.ile1-tRNA + EF-Tu.GTP.ile2-tRNA + 25 EF-Tu.GTP.leu1-tRNA + 15 EF-Tu.GTP.leu2-tRNA + 13 EF-Tu.GTP.leuU-tRNA + EF-Tu.GTP.leuW-tRNA + 4 EF-Tu.GTP.leuZ-tRNA + 6 EF-Tu.GTP.lys1-tRNA + 11 EF-Tu.GTP.met1-tRNA + 24 EF-Tu.GTP.phe1-tRNA + 6 EF-Tu.GTP.pro1-tRNA + 2 EF-Tu.GTP.pro2-tRNA + 2 EF-Tu.GTP.proL-tRNA + 3 EF-Tu.GTP.proM-tRNA + 4 EF-Tu.GTP.ser1-tRNA + 2 EF-Tu.GTP.ser2-tRNA + 6 EF-Tu.GTP.ser3-tRNA + 2 EF-Tu.GTP.serT-tRNA + 11 EF-Tu.GTP.serV-tRNA + 5 EF-Tu.GTP.thr1-tRNA + 2 EF-Tu.GTP.thr2-tRNA + 8 EF-Tu.GTP.thr3-tRNA + 2 EF-Tu.GTP.thrU-tRNA + 15 EF-Tu.GTP.trpT-tRNA + 14 EF-Tu.GTP.tyr1-tRNA + 18 EF-Tu.GTP.val1-tRNA + 9 EF-Tu.GTP.val2-tRNA + 8 EF-Tu.GTP.val3-tRNA + 1890 mg2 + rib_ini_b2536_1 -> rib_70_elo1_b2536_1_cplx. tl_elo_b2536_1_rib1, no gene assigned.
- 377 H2O + rib_70_elo1_b2536_1_cplx -> 377 EF-G.GDP + 377 EF-Tu.GDP + 36 ala1_tRNA + 11 ala2_tRNA + 18 arg1_tRNA + argX_tRNA + 4 asn1_tRNA + 5 asp1_tRNA + 6 cysT_tRNA + fmet_tRNA + 9 gln1_tRNA + 5 gln2_tRNA + 4 glu1_tRNA + 25 gly1_tRNA + glyT_tRNA + 7 glyU_tRNA + 754 H+ + 5 hisR_tRNA + 21 ile1_tRNA + ile2_tRNA + 25 leu1_tRNA + 15 leu2_tRNA + 13 leuU_tRNA + leuW_tRNA + 4 leuZ_tRNA + 6 lys1_tRNA + 11 met1_tRNA + 1890 mg2 + 24 phe1_tRNA + 754 Phosphate + 6 pro1_tRNA + 2 pro2_tRNA + 2 proL_tRNA + 3 proM_tRNA + rib_70_elo2_b2536_1_cplx + 4 ser1_tRNA + 2 ser2_tRNA + 6 ser3_tRNA + 2 serT_tRNA + 11 serV_tRNA + 5 thr1_tRNA + 2 thr2_tRNA + 8 thr3_tRNA + 2 thrU_tRNA + 15 trpT_tRNA + 14 tyr1_tRNA + 18 val1_tRNA + 9 val2_tRNA + 8 val3_tRNA. tl_elo_b2536_1_rib2, no gene assigned.
- 8316 EF-G.GTP + 792 EF-Tu.GTP.ala1-tRNA + 242 EF-Tu.GTP.ala2-tRNA + 396 EF-Tu.GTP.arg1-tRNA + 22 EF-Tu.GTP.argX-tRNA + 88 EF-Tu.GTP.asn1-tRNA + 110 EF-Tu.GTP.asp1-tRNA + 154 EF-Tu.GTP.cysT-tRNA + 198 EF-Tu.GTP.gln1-tRNA + 110 EF-Tu.GTP.gln2-tRNA + 88 EF-Tu.GTP.glu1-tRNA + 550 EF-Tu.GTP.gly1-tRNA + 22 EF-Tu.GTP.glyT-tRNA + 154 EF-Tu.GTP.glyU-tRNA + 110 EF-Tu.GTP.hisR-tRNA + 462 EF-Tu.GTP.ile1-tRNA + 22 EF-Tu.GTP.ile2-tRNA + 550 EF-Tu.GTP.leu1-tRNA + 330 EF-Tu.GTP.leu2-tRNA + 286 EF-Tu.GTP.leuU-tRNA + 22 EF-Tu.GTP.leuW-tRNA + 88 EF-Tu.GTP.leuZ-tRNA + 132 EF-Tu.GTP.lys1-tRNA + 242 EF-Tu.GTP.met1-tRNA + 528 EF-Tu.GTP.phe1-tRNA + 132 EF-Tu.GTP.pro1-tRNA + 44 EF-Tu.GTP.pro2-tRNA + 44 EF-Tu.GTP.proL-tRNA + 66 EF-Tu.GTP.proM-tRNA + 88 EF-Tu.GTP.ser1-tRNA + 44 EF-Tu.GTP.ser2-tRNA + 132 EF-Tu.GTP.ser3-tRNA + 44 EF-Tu.GTP.serT-tRNA + 242 EF-Tu.GTP.serV-tRNA + 110 EF-Tu.GTP.thr1-tRNA + 44 EF-Tu.GTP.thr2-tRNA + 176 EF-Tu.GTP.thr3-tRNA + 44 EF-Tu.GTP.thrU-tRNA + 330 EF-Tu.GTP.trpT-tRNA + 308 EF-Tu.GTP.tyr1-tRNA + 396 EF-Tu.GTP.val1-tRNA + 198 EF-Tu.GTP.val2-tRNA + 176 EF-Tu.GTP.val3-tRNA + 41580 mg2 + rib_ini_b2536_22 -> rib_70_elo1_b2536_22_cplx. tl_elo_b2536_22_rib1, no gene assigned.
- 8294 H2O + rib_70_elo1_b2536_22_cplx -> 8294 EF-G.GDP + 8294 EF-Tu.GDP + 792 ala1_tRNA + 242 ala2_tRNA + 396 arg1_tRNA + 22 argX_tRNA + 88 asn1_tRNA + 110 asp1_tRNA + 132 cysT_tRNA + 22 fmet_tRNA + 198 gln1_tRNA + 110 gln2_tRNA + 88 glu1_tRNA + 550 gly1_tRNA + 22 glyT_tRNA + 154 glyU_tRNA + 16588 H+ + 110 hisR_tRNA + 462 ile1_tRNA + 22 ile2_tRNA + 550 leu1_tRNA + 330 leu2_tRNA + 286 leuU_tRNA + 22 leuW_tRNA + 88 leuZ_tRNA + 132 lys1_tRNA + 242 met1_tRNA + 41580 mg2 + 528 phe1_tRNA + 16588 Phosphate + 132 pro1_tRNA + 44 pro2_tRNA + 44 proL_tRNA + 66 proM_tRNA + rib_70_elo2_b2536_22_cplx + 88 ser1_tRNA + 44 ser2_tRNA + 132 ser3_tRNA + 44 serT_tRNA + 242 serV_tRNA + 110 thr1_tRNA + 44 thr2_tRNA + 176 thr3_tRNA + 44 thrU_tRNA + 330 trpT_tRNA + 308 tyr1_tRNA + 396 val1_tRNA + 198 val2_tRNA + 176 val3_tRNA. tl_elo_b2536_22_rib2, no gene assigned.